AAA044N04_SEED_model (celawson87/reverseEcology): Reactions with no subsystem (part 2 of 2)
Organism: an organism or community that the file does not name
195 reactions and 152 genes.

91. 13-methyl-trans-tetra-dec-2-enoyl-ACP:NAD+ oxidoreductase (A-specific) (rxn05443_c0), EC 1.3.1.0
   H+ + NADH + 13-methyl-trans-tetra-dec-2-enoyl-ACP => 13-methyl-tetra-decanoyl-ACP + NAD  (cytosol_0)
   Genes: kb|g.261675.CDS.1234

92. 13-methyl-tetra-decanoyl-ACP:malonyl-[acyl-carrier-protein] C-acyltransferase (decarboxylating) (rxn05404_c0), EC 2.3.1.0
   13-methyl-tetra-decanoyl-ACP + H+ + Malonyl-acyl-carrierprotein- => 15-methyl-3-oxo-hexa-decanoyl-ACP + ACP + CO2  (cytosol_0)
   Genes: kb|g.261675.CDS.234 and kb|g.261675.CDS.232

93. 15-methyl-3-oxo-hexa-decanoyl-ACP:NADP+ oxidoreductase (rxn05405_c0), EC 1.1.1.0
   15-methyl-3-oxo-hexa-decanoyl-ACP + H+ + NADPH <=> NADP + 15-methyl-3-hydroxy-hexa-decanoyl-ACP  (cytosol_0)
   Genes: kb|g.261675.CDS.1233

94. 1-octadec-7-enoyl-sn-glycerol 3-phosphate O-acyltransferase (n-C18:1) (rxn08089_c0), EC 2.3.1.51
   1-octadec-11-enoyl-sn-glycerol 3-phosphate + Octadecenoyl-ACP => ACP + 1,2-dioctadec-11-enoyl-sn-glycerol 3-phosphate  (cytosol_0)
   Genes: kb|g.261675.CDS.323 or kb|g.261675.CDS.382 or kb|g.261675.CDS.400

95. CDP-diacylglycerol synthetase (n-C18:1) (rxn08312_c0), EC 2.7.7.41
   1,2-dioctadec-11-enoyl-sn-glycerol 3-phosphate + CTP <=> CDP-1,2-dioctadec-11-enoylglycerol + PPi  (cytosol_0)
   Genes: kb|g.261675.CDS.276

96. Phosphatidylglycerol synthase (n-C18:1) (rxn09114_c0), EC 2.7.8.5
   CDP-1,2-dioctadec-11-enoylglycerol + Glycerol-3-phosphate <=> Phosphatidylglycerophosphate dioctadec-11-enoyl + CMP  (cytosol_0)
   Genes: kb|g.261675.CDS.527 or kb|g.261675.CDS.310 or kb|g.261675.CDS.442

97. 6-methyl-trans-oct-2-enoyl-ACP:NAD+ oxidoreductase (A-specific) (rxn05434_c0), EC 1.3.1.0
   H+ + NADH + 6-methyl-trans-oct-2-enoyl-ACP => 6-methyl-octanoyl-ACP + NAD  (cytosol_0)
   Genes: kb|g.261675.CDS.1234

98. 6-methyl-octanoyl-ACP:malonyl-[acyl-carrier-protein] C-acyltransferase (decarboxylating) (rxn05367_c0), EC 2.3.1.0
   H+ + 6-methyl-octanoyl-ACP + Malonyl-acyl-carrierprotein- => ACP + CO2 + 8-methyl-3-oxo-decanoyl-ACP  (cytosol_0)
   Genes: kb|g.261675.CDS.234 and kb|g.261675.CDS.232

99. 8-methyl-3-oxo-decanoyl-ACP:NADP+ oxidoreductase (rxn05368_c0), EC 1.1.1.0
   H+ + 8-methyl-3-oxo-decanoyl-ACP + NADPH <=> NADP + 8-methyl-3-hydroxy-decanoyl-ACP  (cytosol_0)
   Genes: kb|g.261675.CDS.1233

100. succinate dehyrdogenase (rxn10126_c0)
   Ubiquinone-8 + FADH2 => FAD + Ubiquinol-8  (cytosol_0)
   Genes: kb|g.261675.CDS.598 and kb|g.261675.CDS.599

101. 1-tetradecanoyl-sn-glycerol 3-phosphate O-acyltransferase (n-C12:0) (rxn08083_c0), EC 2.3.1.51
   1-dodecanoyl-sn-glycerol 3-phosphate + Dodecanoyl-ACP => 1,2-didodecanoyl-sn-glycerol 3-phosphate + ACP  (cytosol_0)
   Genes: kb|g.261675.CDS.323 or kb|g.261675.CDS.382 or kb|g.261675.CDS.400

102. CDP-diacylglycerol synthetase (n-C12:0) (rxn08306_c0), EC 2.7.7.41
   1,2-didodecanoyl-sn-glycerol 3-phosphate + CTP <=> PPi + CDP-1,2-didodecanoylglycerol  (cytosol_0)
   Genes: kb|g.261675.CDS.276

103. Phosphatidylglycerol synthase (n-C12:0) (rxn09108_c0), EC 2.7.8.5
   Glycerol-3-phosphate + CDP-1,2-didodecanoylglycerol <=> Phosphatidylglycerophosphate didodecanoyl + CMP  (cytosol_0)
   Genes: kb|g.261675.CDS.527 or kb|g.261675.CDS.310 or kb|g.261675.CDS.442

104. 10-methyl-trans-dodec-2-enoyl-ACP:NAD+ oxidoreductase (A-specific) (rxn05436_c0), EC 1.3.1.0
   H+ + NADH + 10-methyl-trans-dodec-2-enoyl-ACP => 10-methyl-dodecanoyl-ACP + NAD  (cytosol_0)
   Genes: kb|g.261675.CDS.1234

105. 10-methyl-dodecanoyl-ACP:malonyl-[acyl-carrier-protein] C-acyltransferase (decarboxylating) (rxn05375_c0), EC 2.3.1.0
   10-methyl-dodecanoyl-ACP + H+ + Malonyl-acyl-carrierprotein- => ACP + CO2 + 12-methyl-3-oxo-tetra-decanoyl-ACP  (cytosol_0)
   Genes: kb|g.261675.CDS.234 and kb|g.261675.CDS.232

106. 12-methyl-3-oxo-tetra-decanoyl-ACP:NADP+ oxidoreductase (rxn05376_c0), EC 1.1.1.0
   H+ + 12-methyl-3-oxo-tetra-decanoyl-ACP + NADPH <=> 12-methyl-3-hydroxy-tetra-decanoyl-ACP + NADP  (cytosol_0)
   Genes: kb|g.261675.CDS.1233

107. Glycerophosphodiester phosphodiesterase (Glycerophosphoglycerol) (rxn08669_c0), EC 3.1.4.46
   H2O + Glycerophosphoglycerol => Glycerol-3-phosphate + Glycerol  (cytosol_0)
   Genes: kb|g.261675.CDS.604

108. Phosphatidylglycerol synthase (n-C16:0) (rxn09111_c0), EC 2.7.8.5
   Glycerol-3-phosphate + CDP-1,2-dihexadecanoylglycerol <=> Phosphatidylglycerophosphate dihexadecanoyl + CMP  (cytosol_0)
   Genes: kb|g.261675.CDS.527 or kb|g.261675.CDS.310 or kb|g.261675.CDS.442

109. Phosphatidylglycerol synthase (n-C14:1) (rxn09110_c0), EC 2.7.8.5
   Glycerol-3-phosphate + CDP-1,2-ditetradec-7-enoylglycerol <=> Phosphatidylglycerophosphate ditetradec-7-enoyl + CMP  (cytosol_0)
   Genes: kb|g.261675.CDS.527 or kb|g.261675.CDS.310 or kb|g.261675.CDS.442

110. Phosphatidylglycerol synthase (n-C16:1) (rxn09112_c0), EC 2.7.8.5
   Glycerol-3-phosphate + CDP-1,2-dihexadec-9-enoylglycerol <=> Phosphatidylglycerophosphate dihexadec-9-enoyl + CMP  (cytosol_0)
   Genes: kb|g.261675.CDS.527 or kb|g.261675.CDS.310 or kb|g.261675.CDS.442

111. 2-Acetolactate methylmutase (rxn02187_c0), EC 5.4.99.3
   ALCTT <=> 2-Oxo-3-hydroxyisovalerate  (cytosol_0)
   Genes: kb|g.261675.CDS.265

112. PPTT (rxn03892_c0), EC 2.5.1.33
   pendp + Isopentenyldiphosphate => all-trans-Hexaprenyl diphosphate + PPi  (cytosol_0)
   Genes: kb|g.261675.CDS.1001 or kb|g.261675.CDS.1268

113. trans-hexaprenyltranstransferase (rxn03891_c0), EC 2.5.1.30
   all-trans-Hexaprenyl diphosphate + Isopentenyldiphosphate => all-trans-Heptaprenyl diphosphate + PPi  (cytosol_0)
   Genes: kb|g.261675.CDS.1001 or kb|g.261675.CDS.1268

114. rxn12008 (rxn12008_c0), EC 2.5.1.-
   Isopentenyldiphosphate + all-trans-Heptaprenyl diphosphate => Farnesylfarnesylgeraniol + PPi  (cytosol_0)
   Genes: kb|g.261675.CDS.1001 or kb|g.261675.CDS.1268

115. palmitoyl-1-acylglycerol-3-phosphate O-acyltransferase (rxn10211_c0), EC 2.3.1.51
   Palmitoyl-CoA + 1-hexadecanoyl-sn-glycerol 3-phosphate => 1,2-dihexadecanoyl-sn-glycerol 3-phosphate + CoA  (cytosol_0)
   Genes: kb|g.261675.CDS.323 or kb|g.261675.CDS.382 or kb|g.261675.CDS.400

116. CDP-diacylglycerol synthetase (n-C16:0) (rxn08309_c0), EC 2.7.7.41
   1,2-dihexadecanoyl-sn-glycerol 3-phosphate + CTP <=> PPi + CDP-1,2-dihexadecanoylglycerol  (cytosol_0)
   Genes: kb|g.261675.CDS.276

117. isohexadecanoyl-lipoteichoic acid synthesis (n=24), linked, N-acetylglucosamine substituted (rxn10315_c0), EC 2.7.8.-
   Isohexadecanoyllipoteichoic acid (n=24), linked, unsubstituted + 24 UDP-N-acetylglucosamine <=> 24 UDP + Isohexadecanoyllipoteichoic acid (n=24), linked, N-acetyl-D-glucosamine  (cytosol_0)
   Genes: kb|g.261675.CDS.114 or kb|g.261675.CDS.712

118. stearoyl-lipoteichoic acid synthesis (n=24), linked, N-acetylglucosamine substituted (rxn10309_c0), EC 2.7.8.-
   Stearoyllipoteichoic acid (n=24), linked, unsubstituted + 24 UDP-N-acetylglucosamine <=> 24 UDP + Stearoyllipoteichoic acid (n=24), linked, N-acetyl-D-glucosamine  (cytosol_0)
   Genes: kb|g.261675.CDS.114 or kb|g.261675.CDS.712

119. 7-methyl-trans-oct-2-enoyl-ACP:NAD+ oxidoreductase (A-specific) (rxn05440_c0), EC 1.3.1.0
   7-methyl-trans-oct-2-enoyl-ACP + H+ + NADH => NAD + 7-methyl-octanoyl-ACP  (cytosol_0)
   Genes: kb|g.261675.CDS.1234

120. 7-methyl-octanoyl-ACP:malonyl-[acyl-carrier-protein] C-acyltransferase (decarboxylating) (rxn05392_c0), EC 2.3.1.0
   H+ + Malonyl-acyl-carrierprotein- + 7-methyl-octanoyl-ACP => 9-methyl-3-oxo-decanoyl-ACP + ACP + CO2  (cytosol_0)
   Genes: kb|g.261675.CDS.234 and kb|g.261675.CDS.232

121. 9-methyl-3-oxo-decanoyl-ACP:NADP+ oxidoreductase (rxn05393_c0), EC 1.1.1.0
   9-methyl-3-oxo-decanoyl-ACP + H+ + NADPH <=> NADP + 9-methyl-3-hydroxy-decanoyl-ACP  (cytosol_0)
   Genes: kb|g.261675.CDS.1233

122. 15-methyl-trans-hexa-dec-2-enoyl-ACP:NAD+ oxidoreductase (A-specific) (rxn05444_c0), EC 1.3.1.0
   H+ + NADH + 15-methyl-trans-hexa-dec-2-enoyl-ACP => NAD + 15-methyl-hexa-decanoyl-ACP  (cytosol_0)
   Genes: kb|g.261675.CDS.1234

123. Dihydrolipoamide:NAD+ oxidoreductase (rxn01241_c0), EC 1.8.1.4
   Dihydrolipoamide + NAD <=> Lipoamide + H+ + NADH  (cytosol_0)
   Genes: kb|g.261675.CDS.408

124. 4-methyl-trans-hex-2-enoyl-ACP:NAD+ oxidoreductase (A-specific) (rxn05433_c0), EC 1.3.1.0
   H+ + 4-methyl-trans-hex-2-enoyl-ACP + NADH => NAD + 4-methyl-hexanoyl-ACP  (cytosol_0)
   Genes: kb|g.261675.CDS.1234

125. 4-methyl-hexanoyl-ACP:malonyl-[acyl-carrier-protein] C-acyltransferase (decarboxylating) (rxn05363_c0), EC 2.3.1.0
   H+ + Malonyl-acyl-carrierprotein- + 4-methyl-hexanoyl-ACP => ACP + CO2 + 6-methyl-3-oxo-octanoyl-ACP  (cytosol_0)
   Genes: kb|g.261675.CDS.234 and kb|g.261675.CDS.232

126. 6-methyl-3-oxo-octanoyl-ACP:NADP+ oxidoreductase (rxn05364_c0), EC 1.1.1.0
   H+ + 6-methyl-3-oxo-octanoyl-ACP + NADPH <=> 6-methyl-3-hydroxy-octanoyl-ACP + NADP  (cytosol_0)
   Genes: kb|g.261675.CDS.1233

127. RNA transcription (rxn13784_c0)
   => RNA transcription  (cytosol_0)
   Genes: unknown gene and kb|g.261675.CDS.632 and kb|g.261675.CDS.1165 and unknown gene and kb|g.261675.CDS.14 and unknown genes and kb|g.261675.CDS.346 and unknown genes and kb|g.261675.CDS.336 and kb|g.261675.CDS.291

128. 1-hexadecanoyl-sn-glycerol 3-phosphate O-acyltransferase (n-C16:0) (rxn08086_c0), EC 2.3.1.51
   1-hexadecanoyl-sn-glycerol 3-phosphate + Palmitoyl-ACP => ACP + 1,2-dihexadecanoyl-sn-glycerol 3-phosphate  (cytosol_0)
   Genes: kb|g.261675.CDS.323 or kb|g.261675.CDS.382 or kb|g.261675.CDS.400

129. 12-methyl-trans-tridec-2-enoyl-ACP:NAD+ oxidoreductase (A-specific) (rxn05449_c0), EC 1.3.1.0
   H+ + NADH + 12-methyl-trans-tridec-2-enoyl-ACP => 12-methyl-tridecanoyl-ACP + NAD  (cytosol_0)
   Genes: kb|g.261675.CDS.1234

130. 12-methyl-tridecanoyl-ACP:malonyl-[acyl-carrier-protein] C-acyltransferase (decarboxylating) (rxn05429_c0), EC 2.3.1.0
   H+ + 12-methyl-tridecanoyl-ACP + Malonyl-acyl-carrierprotein- => ACP + CO2 + 14-methyl-3-oxo-pentadecanoyl-ACP  (cytosol_0)
   Genes: kb|g.261675.CDS.234 and kb|g.261675.CDS.232

131. 14-methyl-3-oxo-pentadecanoyl-ACP:NADP+ oxidoreductase (rxn05430_c0), EC 1.1.1.0
   H+ + 14-methyl-3-oxo-pentadecanoyl-ACP + NADPH <=> NADP + 14-methyl-3-hydroxy-pentadecanoyl-ACP  (cytosol_0)
   Genes: kb|g.261675.CDS.1233

132. citrate hydro-lyase (rxn00973_c0), EC 4.2.1.3
   Citrate <=> Isocitrate  (cytosol_0)
   Genes: unknown genes and kb|g.261675.CDS.365

133. 9-methyl-trans-dec-2-enoyl-ACP:NAD+ oxidoreductase (A-specific) (rxn05441_c0), EC 1.3.1.0
   H+ + NADH + 9-methyl-trans-dec-2-enoyl-ACP => 9-methyl-decanoyl-ACP + NAD  (cytosol_0)
   Genes: kb|g.261675.CDS.1234

134. 9-methyl-decanoyl-ACP:malonyl-[acyl-carrier-protein] C-acyltransferase (decarboxylating) (rxn05396_c0), EC 2.3.1.0
   9-methyl-decanoyl-ACP + H+ + Malonyl-acyl-carrierprotein- => ACP + CO2 + 11-methyl-3-oxo-dodecanoyl-ACP  (cytosol_0)
   Genes: kb|g.261675.CDS.234 and kb|g.261675.CDS.232

135. 11-methyl-3-oxo-dodecanoyl-ACP:NADP+ oxidoreductase (rxn05397_c0), EC 1.1.1.0
   H+ + 11-methyl-3-oxo-dodecanoyl-ACP + NADPH <=> 11-methyl-3-hydroxy-dodecanoyl-ACP + NADP  (cytosol_0)
   Genes: kb|g.261675.CDS.1233

136. 4-methyl-trans-pent-2-enoyl-ACP:NAD+ oxidoreductase (A-specific) (rxn05445_c0), EC 1.3.1.0
   H+ + NADH + 4-methyl-trans-pent-2-enoyl-ACP => NAD + 4-methyl-pentanoyl-ACP  (cytosol_0)
   Genes: kb|g.261675.CDS.1234

137. 4-methyl-pentanoyl-ACP:malonyl-[acyl-carrier-protein] C-acyltransferase (decarboxylating) (rxn05413_c0), EC 2.3.1.0
   H+ + Malonyl-acyl-carrierprotein- + 4-methyl-pentanoyl-ACP => 6-methyl-3-oxo-heptanoyl-ACP + ACP + CO2  (cytosol_0)
   Genes: kb|g.261675.CDS.234 and kb|g.261675.CDS.232

138. 6-methyl-3-oxo-heptanoyl-ACP:NADP+ oxidoreductase (rxn05414_c0), EC 1.1.1.0
   6-methyl-3-oxo-heptanoyl-ACP + H+ + NADPH <=> NADP + 6-methyl-3-hydroxy-heptanoyl-ACP  (cytosol_0)
   Genes: kb|g.261675.CDS.1233

139. 6-methyl-trans-hept-2-enoyl-ACP:NAD+ oxidoreductase (A-specific) (rxn05446_c0), EC 1.3.1.0
   H+ + 6-methyl-trans-hept-2-enoyl-ACP + NADH => NAD + 6-methyl-heptanoyl-ACP  (cytosol_0)
   Genes: kb|g.261675.CDS.1234

140. 6-methyl-heptanoyl-ACP:malonyl-[acyl-carrier-protein] C-acyltransferase (decarboxylating) (rxn05417_c0), EC 2.3.1.0
   H+ + Malonyl-acyl-carrierprotein- + 6-methyl-heptanoyl-ACP => 8-methyl-3-oxo-nonanoyl-ACP + ACP + CO2  (cytosol_0)
   Genes: kb|g.261675.CDS.234 and kb|g.261675.CDS.232

141. 8-methyl-3-oxo-nonanoyl-ACP:NADP+ oxidoreductase (rxn05418_c0), EC 1.1.1.0
   8-methyl-3-oxo-nonanoyl-ACP + H+ + NADPH <=> 8-methyl-3-hydroxy-nonanoyl-ACP + NADP  (cytosol_0)
   Genes: kb|g.261675.CDS.1233

142. 8-methyl-trans-dec-2-enoyl-ACP:NAD+ oxidoreductase (A-specific) (rxn05435_c0), EC 1.3.1.0
   8-methyl-trans-dec-2-enoyl-ACP + H+ + NADH => 8-methyl-decanoyl-ACP + NAD  (cytosol_0)
   Genes: kb|g.261675.CDS.1234

143. 8-methyl-decanoyl-ACP:malonyl-[acyl-carrier-protein] C-acyltransferase (decarboxylating) (rxn05371_c0), EC 2.3.1.0
   8-methyl-decanoyl-ACP + H+ + Malonyl-acyl-carrierprotein- => ACP + CO2 + 10-methyl-3-oxo-dodecanoyl-ACP  (cytosol_0)
   Genes: kb|g.261675.CDS.234 and kb|g.261675.CDS.232

144. 10-methyl-3-oxo-dodecanoyl-ACP:NADP+ oxidoreductase (rxn05372_c0), EC 1.1.1.0
   H+ + 10-methyl-3-oxo-dodecanoyl-ACP + NADPH <=> 10-methyl-3-hydroxy-dodecanoyl-ACP + NADP  (cytosol_0)
   Genes: kb|g.261675.CDS.1233

145. MECDPDH (rxn05293_c0)
   H+ + 2-C-methyl-D-erythritol2-4-cyclodiphosphate + NADH => H2O + NAD + 1-Hydroxy-2-methyl-2-butenyl 4-diphosphate  (cytosol_0)
   Genes: kb|g.261675.CDS.287

146. guanylate kinase (GMP:dATP) (rxn09562_c0), EC 2.7.4.8
   GMP + dATP <=> dADP + GDP  (cytosol_0)
   Genes: kb|g.261675.CDS.481

147. palmitoyl-lipoteichoic acid synthesis (n=24), linked, N-acetylglucosamine substituted (rxn10307_c0), EC 2.7.8.-
   Palmitoyllipoteichoic acid (n=24), linked, unsubstituted + 24 UDP-N-acetylglucosamine <=> 24 UDP + Palmitoyllipoteichoic acid (n=24), linked, N-acetyl-D-glucosamine  (cytosol_0)
   Genes: kb|g.261675.CDS.114 or kb|g.261675.CDS.712

148. 1-hexadec-7-enoyl-sn-glycerol 3-phosphate O-acyltransferase (n-C16:1) (rxn08087_c0), EC 2.3.1.51
   Hexadecenoyl-ACP + 1-hexadec-9-enoyl-sn-glycerol 3-phosphate => ACP + 1,2-dihexadec-9-enoyl-sn-glycerol 3-phosphate  (cytosol_0)
   Genes: kb|g.261675.CDS.323 or kb|g.261675.CDS.382 or kb|g.261675.CDS.400

149. CDP-diacylglycerol synthetase (n-C16:1) (rxn08310_c0), EC 2.7.7.41
   1,2-dihexadec-9-enoyl-sn-glycerol 3-phosphate + CTP <=> PPi + CDP-1,2-dihexadec-9-enoylglycerol  (cytosol_0)
   Genes: kb|g.261675.CDS.276

150. adenylate kinase (Inorganic triphosphate) (rxn10052_c0), EC 2.7.4.3
   H+ + AMP + Triphosphate <=> PPi + ADP  (cytosol_0)
   Genes: kb|g.261675.CDS.7

151. isotetradecanoyl-lipoteichoic acid synthesis (n=24), linked, N-acetylglucosamine substituted (rxn10312_c0), EC 2.7.8.-
   Isotetradecanoyllipoteichoic acid (n=24), linked, unsubstituted + 24 UDP-N-acetylglucosamine <=> 24 UDP + Isotetradecanoyllipoteichoic acid (n=24), linked, N-acetyl-D-glucosamine  (cytosol_0)
   Genes: kb|g.261675.CDS.114 or kb|g.261675.CDS.712

152. 1L-myo-Inositol-1-phosphate lyase (isomerizing) (rxn00609_c0), EC 5.5.1.4
   Inositol 1-phosphate <=> D-glucose-6-phosphate  (cytosol_0)
   Genes: kb|g.261675.CDS.387

153. 5-methyl-trans-hex-2-enoyl-ACP:NAD+ oxidoreductase (A-specific) (rxn05439_c0), EC 1.3.1.0
   H+ + NADH + 5-methyl-trans-hex-2-enoyl-ACP => 5-methyl-hexanoyl-ACP + NAD  (cytosol_0)
   Genes: kb|g.261675.CDS.1234

154. 5-methyl-hexanoyl-ACP:malonyl-[acyl-carrier-protein] C-acyltransferase (decarboxylating) (rxn05388_c0), EC 2.3.1.0
   H+ + 5-methyl-hexanoyl-ACP + Malonyl-acyl-carrierprotein- => ACP + CO2 + 7-methyl-3-oxo-octanoyl-ACP  (cytosol_0)
   Genes: kb|g.261675.CDS.234 and kb|g.261675.CDS.232

155. 7-methyl-3-oxo-octanoyl-ACP:NADP+ oxidoreductase (rxn05389_c0), EC 1.1.1.0
   H+ + 7-methyl-3-oxo-octanoyl-ACP + NADPH <=> NADP + 7-methyl-3-hydroxy-octanoyl-ACP  (cytosol_0)
   Genes: kb|g.261675.CDS.1233

156. 1-octadecanoyl-sn-glycerol 3-phosphate O-acyltransferase (n-C18:0) (rxn08088_c0), EC 2.3.1.51
   Octadecanoyl-ACP + 1-octadecanoyl-sn-glycerol 3-phosphate => ACP + 1,2-dioctadecanoyl-sn-glycerol 3-phosphate  (cytosol_0)
   Genes: kb|g.261675.CDS.323 or kb|g.261675.CDS.382 or kb|g.261675.CDS.400

157. isoheptadecanoyl-lipoteichoic acid synthesis (n=24), linked, N-acetylglucosamine substituted (rxn10310_c0), EC 2.7.8.-
   Isoheptadecanoyllipoteichoic acid (n=24), linked, unsubstituted + 24 UDP-N-acetylglucosamine <=> Isoheptadecanoyllipoteichoic acid (n=24), linked, N-acetyl-D-glucosamine + 24 UDP  (cytosol_0)
   Genes: kb|g.261675.CDS.114 or kb|g.261675.CDS.712

158. 11-methyl-trans-dodec-2-enoyl-ACP:NAD+ oxidoreductase (A-specific) (rxn05442_c0), EC 1.3.1.0
   H+ + NADH + 11-methyl-trans-dodec-2-enoyl-ACP => NAD + 11-methyl-dodecanoyl-ACP  (cytosol_0)
   Genes: kb|g.261675.CDS.1234

159. 11-methyl-dodecanoyl-ACP:malonyl-[acyl-carrier-protein] C-acyltransferase (decarboxylating) (rxn05400_c0), EC 2.3.1.0
   H+ + Malonyl-acyl-carrierprotein- + 11-methyl-dodecanoyl-ACP => 13-methyl-3-oxo-tetra-decanoyl-ACP + ACP + CO2  (cytosol_0)
   Genes: kb|g.261675.CDS.234 and kb|g.261675.CDS.232

160. 13-methyl-3-oxo-tetra-decanoyl-ACP:NADP+ oxidoreductase (rxn05401_c0), EC 1.1.1.0
   13-methyl-3-oxo-tetra-decanoyl-ACP + H+ + NADPH <=> NADP + 13-methyl-3-hydroxy-tetra-decanoyl-ACP  (cytosol_0)
   Genes: kb|g.261675.CDS.1233

161. Undecaprenyl-diphospho-N-acetylmuramoyl-(N-acetylglucosamine)- (rxn03406_c0), EC 6.3.1.2
   ATP + NH3 + Undecaprenyl-diphospho-N-acetylmuramoyl-(N-acetylglucosamine)-L-alanyl-D-glutamyl-L-lysyl-D-alanyl-D-alanine => H+ + Phosphate + Undecaprenyl-diphospho-N-acetylmuramoyl-(N-acetylglucosamine)-L-alanyl-D-glutaminyl-L-lysyl-D-alanyl-D-alanine + ADP  (cytosol_0)
   Genes: kb|g.261675.CDS.203 or kb|g.261675.CDS.396

162. 3-Hydroxy-2-methylpropanoate:NAD+ oxidoreductase (rxn01480_c0), EC 1.1.1.35
   3-Hydroxyisobutyrate + NAD <=> H+ + 3-Oxo-2-methylpropanoate + NADH  (cytosol_0)
   Genes: kb|g.261675.CDS.366

163. 2-Methyl-3-oxopropanoate:NAD+ oxidoreductase (CoA-propanoylating) (rxn00671_c0), EC 1.2.1.27
   3-Oxo-2-methylpropanoate + NAD + CoA <=> Propionyl-CoA + CO2 + NADH  (cytosol_0)
   Genes: kb|g.261675.CDS.814

164. aldehyde dehydrogenase (aminoacetaldehyde, NAD) (rxn05735_c0)
   H2O + NAD + Aminoacetaldehyde => 2 H+ + NADH + Glycine  (cytosol_0)
   Genes: kb|g.261675.CDS.862 or kb|g.261675.CDS.175 or kb|g.261675.CDS.863 or kb|g.261675.CDS.559 or kb|g.261675.CDS.90 or kb|g.261675.CDS.1276 or kb|g.261675.CDS.131

165. aminopeptidase (rxn12638_c0)
   gly-pro-L + H2O => H+ + L-Proline + Glycine  (cytosol_0)
   Genes: kb|g.261675.CDS.1253 or kb|g.261675.CDS.1078 or kb|g.261675.CDS.8 or (kb|g.261675.CDS.409 or kb|g.261675.CDS.886)

166. aminopeptidase (rxn12643_c0), EC 3.4.13.18
   H2O + Ala-Leu => L-Leucine + L-Alanine  (cytosol_0)
   Genes: kb|g.261675.CDS.1253 or kb|g.261675.CDS.1078 or kb|g.261675.CDS.8 or (kb|g.261675.CDS.409 or kb|g.261675.CDS.886)

167. 8-methyl-trans-non-2-enoyl-ACP:NAD+ oxidoreductase (A-specific) (rxn05447_c0), EC 1.3.1.0
   8-methyl-trans-non-2-enoyl-ACP + H+ + NADH => 8-methyl-nonanoyl-ACP + NAD  (cytosol_0)
   Genes: kb|g.261675.CDS.1234

168. 8-methyl-nonanoyl-ACP:malonyl-[acyl-carrier-protein] C-acyltransferase (decarboxylating) (rxn05421_c0), EC 2.3.1.0
   8-methyl-nonanoyl-ACP + H+ + Malonyl-acyl-carrierprotein- => ACP + 10-methyl-3-oxo-undecanoyl-ACP + CO2  (cytosol_0)
   Genes: kb|g.261675.CDS.234 and kb|g.261675.CDS.232

169. 10-methyl-3-oxo-undecanoyl-ACP:NADP+ oxidoreductase (rxn05422_c0), EC 1.1.1.0
   H+ + 10-methyl-3-oxo-undecanoyl-ACP + NADPH <=> NADP + 10-methyl-3-hydroxy-undecanoyl-ACP  (cytosol_0)
   Genes: kb|g.261675.CDS.1233

170. 14-methyl-trans-hexa-dec-2-enoyl-ACP:NAD+ oxidoreductase (A-specific) (rxn05438_c0), EC 1.3.1.0
   14-methyl-trans-hexa-dec-2-enoyl-ACP + H+ + NADH => 14-methyl-hexa-decanoyl-ACP + NAD  (cytosol_0)
   Genes: kb|g.261675.CDS.1234

171. 1-tetradec-7-enoyl-sn-glycerol 3-phosphate O-acyltransferase (n-C14:1) (rxn08085_c0), EC 2.3.1.51
   Tetradecenoyl-ACP + 1-tetradec-7-enoyl-sn-glycerol 3-phosphate => ACP + 1,2-ditetradec-7-enoyl-sn-glycerol 3-phosphate  (cytosol_0)
   Genes: kb|g.261675.CDS.323 or kb|g.261675.CDS.382 or kb|g.261675.CDS.400

172. CDP-diacylglycerol synthetase (n-C14:1) (rxn08308_c0), EC 2.7.7.41
   1,2-ditetradec-7-enoyl-sn-glycerol 3-phosphate + CTP <=> PPi + CDP-1,2-ditetradec-7-enoylglycerol  (cytosol_0)
   Genes: kb|g.261675.CDS.276

173. anteisopentadecanoyl-lipoteichoic acid synthesis (n=24), linked, N-acetylglucosamine substituted (rxn10314_c0), EC 2.7.8.-
   Anteisopentadecanoyllipoteichoic acid (n=24), linked, unsubstituted + 24 UDP-N-acetylglucosamine <=> 24 UDP + Anteisopentadecanoyllipoteichoic acid (n=24), linked, N-acetyl-D-glucosamine  (cytosol_0)
   Genes: kb|g.261675.CDS.114 or kb|g.261675.CDS.712

174. 14-methyl-trans-pentadec-2-enoyl-ACP:NAD+ oxidoreductase (A-specific) (rxn05450_c0), EC 1.3.1.0
   14-methyl-trans-pentadec-2-enoyl-ACP + H+ + NADH => 14-methyl-pentadecanoyl-ACP + NAD  (cytosol_0)
   Genes: kb|g.261675.CDS.1234

175. 1-tetradecanoyl-sn-glycerol 3-phosphate O-acyltransferase (n-C14:0) (rxn08084_c0), EC 2.3.1.51
   1-tetradecanoyl-sn-glycerol 3-phosphate + Myristoyl-ACP => 1,2-ditetradecanoyl-sn-glycerol 3-phosphate + ACP  (cytosol_0)
   Genes: kb|g.261675.CDS.323 or kb|g.261675.CDS.382 or kb|g.261675.CDS.400

176. (S,S)-Butane-2,3-diol:NAD+ oxidoreductase (rxn02632_c0), EC 1.1.1.76
   (S,S)-2,3-Butanediol + NAD <=> H+ + NADH + (S)-Acetoin  (cytosol_0)
   Genes: kb|g.261675.CDS.1256 or kb|g.261675.CDS.565

177. isopentadecanoyl-lipoteichoic acid synthesis (n=24), linked, N-acetylglucosamine substituted (rxn10313_c0), EC 2.7.8.-
   Isopentadecanoyllipoteichoic acid (n=24), linked, unsubstituted + 24 UDP-N-acetylglucosamine <=> Isopentadecanoyllipoteichoic acid (n=24), linked, N-acetyl-D-glucosamine + 24 UDP  (cytosol_0)
   Genes: kb|g.261675.CDS.114 or kb|g.261675.CDS.712

178. Ferrocytochrome-c:oxygen oxidoreductase (rxn00058_c0), EC 1.9.3.1
   4 H+ + 4 Cytochrome c2+ + O2 <=> 2 H2O + 4 Cytochrome c3+  (cytosol_0)
   Genes: (kb|g.261675.CDS.929 or kb|g.261675.CDS.419) or (kb|g.261675.CDS.930 or kb|g.261675.CDS.420) or kb|g.261675.CDS.427

179. O-Succinylbenzoyl-CoA 1,4-dihydroxy-2-naphthoate-lyase (rxn02898_c0), EC 4.1.3.36
   Succinylbenzoyl-CoA => 1-4-Dihydroxy-2-naphthoate + CoA  (cytosol_0)
   Genes: kb|g.261675.CDS.981

180. (S)-2-methylbutanoyl-CoA:oxygen 2,3-oxidoreductase (rxn02268_c0), EC 1.3.99.2
   2 2-Methylbutyryl-CoA + O2 => 2 H2O + 2 Tiglyl-CoA  (cytosol_0)
   Genes: kb|g.261675.CDS.770

181. rxn04132 (rxn04132_c0)
   H2O + 5-Hydroxyisourate => CO2 + (R)-Allantoin  (cytosol_0)
   Genes: unknown gene

182. rxn04133 (rxn04133_c0)
   H2O + 5-Hydroxyisourate => Allantoin + CO2  (cytosol_0)
   Genes: unknown gene

183. EX H (EX_cpd00067_e0)
   H+ <=> H_b  (extracellular_0)

184. fumarate reductase (rxn08527_c0), EC 1.3.99.1
   Fumarate + Menaquinol 8 <=> Succinate + Menaquinone 8  (cytosol_0)
   Genes: (kb|g.261675.CDS.598 and kb|g.261675.CDS.599) or kb|g.261675.CDS.599

185. fumarate reductase (rxn08528_c0), EC 1.3.99.1
   Fumarate + 2-Demethylmenaquinol 8 <=> Succinate + 2-Demethylmenaquinone 8  (cytosol_0)
   Genes: (kb|g.261675.CDS.598 and kb|g.261675.CDS.599) or kb|g.261675.CDS.599

186. NADH dehydrogenase (demethylmenaquinone-8 & 0 protons) (rxn08976_c0), EC 1.6.5.3
   H+ + NADH + 2-Demethylmenaquinone 8 => NAD + 2-Demethylmenaquinol 8  (cytosol_0)
   Genes: kb|g.261675.CDS.747

187. NADH dehydrogenase (menaquinone-8 & 0 protons) (rxn08971_c0), EC 1.6.5.3
   H+ + NADH + Menaquinone 8 => NAD + Menaquinol 8  (cytosol_0)
   Genes: kb|g.261675.CDS.747

188. dihydroorotic acid (menaquinone-8) (rxn08336_c0), EC 1.3.3.1
   S-Dihydroorotate + Menaquinone 8 => Orotate + Menaquinol 8  (cytosol_0)
   Genes: kb|g.261675.CDS.478 and kb|g.261675.CDS.479

189. cysteine synthase (Thiosulfate) (rxn05733_c0), EC 2.5.1.47
   H2S2O3 + trdrd + O-Acetyl-L-serine => trdox + L-Cysteine + Sulfite + Acetate  (cytosol_0)
   Genes: kb|g.261675.CDS.201 or kb|g.261675.CDS.250

190. peptide-methionine:thioredoxin-disulfide S-oxidoreductase (rxn07438_c0), EC 1.8.4.12
   trdox + H2O + Peptide-L-methionine <=> Peptide-L-methionine (R)-S-oxide + trdrd  (cytosol_0)
   Genes: kb|g.261675.CDS.1034

191. hydrogen peroxide reductase (thioredoxin) (rxn09296_c0), EC 1.11.1.-
   trdrd + H2O2 => trdox + 2 H2O  (cytosol_0)
   Genes: kb|g.261675.CDS.627

192. (S)-2-Aceto-2-hydroxybutanoate pyruvate-lyase (carboxylating) (rxn03194_c0), EC 2.2.1.6
   2-Hydroxyethyl-ThPP + 2-Oxobutyrate <=> 2-Aceto-2-hydroxybutanoate + TPP  (cytosol_0)
   Genes: kb|g.261675.CDS.263 and kb|g.261675.CDS.264

193. 2-Acetolactate pyruvate-lyase (carboxylating) (rxn02185_c0), EC 2.2.1.6
   ALCTT + TPP <=> 2-Hydroxyethyl-ThPP + Pyruvate  (cytosol_0)
   Genes: kb|g.261675.CDS.263 and kb|g.261675.CDS.264

194. Acetyl-CoA:carbon-dioxide ligase (ADP-forming) (rxn06673_c0), EC 6.4.1.2
   Carboxybiotin-carboxyl-carrier protein + Acetyl-CoA => Holo-[carboxylase] + Malonyl-CoA  (cytosol_0)
   Genes: kb|g.261675.CDS.870 and kb|g.261675.CDS.870

195. biotin-carboxyl-carrier-protein:carbon-dioxide ligase (ADP-forming) (rxn06672_c0), EC 6.3.4.14
   ATP + Holo-[carboxylase] + H2CO3 <=> H+ + Phosphate + Carboxybiotin-carboxyl-carrier protein + ADP  (cytosol_0)
   Genes: kb|g.261675.CDS.867 and kb|g.261675.CDS.867 and unknown genes